L-glutamate degradation II in an organism or community that the file does not name
Subsystem of filtered-Reactions.tbl (DriesClose/Validation-PaRMMoSaHN), a genome-scale metabolic model of an organism or community that the file does not name. It holds 8 reactions and 5 genes.

- 2-Oxoglutarate + L-Aspartate <-> L-Glutamate + Oxaloacetate in the cytosol. L-Aspartate:2-oxoglutarate aminotransferase (EC 2.6.1.1), encoded by EGBHEG_09735 or EGBHEG_10665. KEGG R00355; MetaNetX MNXR96079.
- 2-Oxoglutarate + L-Phenylalanine <-> L-Glutamate + Phenylpyruvate in the cytosol. L-Phenylalanine:2-oxoglutarate aminotransferase (EC 2.6.1.1, 2.6.1.57, 2.6.1.27), encoded by EGBHEG_09735 or EGBHEG_10665. MetaNetX MNXR102631.
- 2-Oxoglutarate + L-Tyrosine <-> L-Glutamate + p-hydroxyphenylpyruvate in the cytosol. L-Tyrosine:2-oxoglutarate aminotransferase (EC 2.6.1.1), encoded by EGBHEG_09735 or EGBHEG_10665. KEGG R00734; MetaNetX MNXR105000.
- 2-Oxoglutarate + L-Cysteine <-> L-Glutamate + Mercaptopyruvate in the cytosol. L-Cysteine:2-oxoglutarate aminotransferase (EC 2.6.1.1), encoded by EGBHEG_09735 or EGBHEG_10665. KEGG R00895, R00896; MetaNetX MNXR96990.
- 2-Oxoglutarate + L-Cysteate <-> L-Glutamate + 3-Sulfopyruvate in the cytosol. L-Cysteate:2-oxoglutarate aminotransferase (EC 2.6.1.1), encoded by EGBHEG_09735 or EGBHEG_10665. KEGG R02433; MetaNetX MNXR95161.
- 2-Oxoglutarate + 3-Sulfinoalanine <-> L-Glutamate + 3-Sulfinopyruvate in the cytosol. 3-Sulfino-L-alanine:2-oxoglutarate aminotransferase (EC 2.6.1.1), encoded by EGBHEG_09735 or EGBHEG_10665. KEGG R02619; MetaNetX MNXR107620.
- 2-Oxoglutarate + (2S,4R)-2-amino-4-hydroxypentanedioate <-> L-Glutamate + (2R)-2-hydroxy-4-oxopentanedioate in the cytosol. L-erythro-4-Hydroxyglutamate:2-oxoglutarate aminotransferase (EC 2.6.1.1), encoded by EGBHEG_09735 or EGBHEG_10665.
- L-Aspartate -> NH3 + Fumarate in the cytosol. L-Aspartate ammonia-lyase (EC 4.3.1.1), encoded by EGBHEG_02865 or EGBHEG_15415 or EGBHEG_15620. KEGG R00490; MetaNetX MNXR96099.